N-glycan degradation in Streptococcus parauberis KCTC 11980BP
Subsystem of AGORA2 Streptococcus parauberis KCTC 11980BP, a genome-scale metabolic model of Streptococcus parauberis KCTC 11980BP, version 2.01. It holds 5 reactions and 6 genes.

1. CMP-N-acetylneuraminate:alpha-N-acetylneuraminyl-2,3-beta-D-galactoside alpha-2,8-N-acetylneuraminyltransferase
   CMP-N-acetyl-beta-neuraminate(2-) + alpha-N-acetylneuraminosyl-(2->3)-beta-D-galactosyl-(1->4)-beta-D-glucosylceramide(1-) <-> CMP + GD3 + proton  (cytosol)
   Genes: RJ29_RS00845

2. CMP-N-acetylneuraminate:alpha-N-acetylneuraminyl-2,3-beta-D-galactoside alpha-2,8-N-acetylneuraminyltransferase
   alpha-N-Acetylneuraminyl-2,3-beta-D-galactosyl-R + CMP-N-acetyl-beta-neuraminate(2-) <-> alpha-N-Acetylneuraminyl-2,8-alpha-N-acetylneuraminyl-2,3-beta-D- galactosyl-R + CMP + proton  (cytosol)
   Genes: RJ29_RS00845

3. Acylneuraminyl hydrolase
   N-acetylneuraminate + GT1b <-> GQ1 + Water  (cytosol)
   Genes: RJ29_RS08155

4. Acylneuraminyl hydrolase
   N-acetylneuraminate + D-galactosyl-N-acylsphingosine + proton <-> N-Acetylneuraminyl-Galactosylceramide + Water  (cytosol)
   Genes: RJ29_RS08155

5. D-Galactosyl-N-acetyl-D-galactosaminyl-(N-acetylneuraminyl)-D- galactosyl-D-glucosylceramide galactohydrolase
   ganglioside GM1 + Water <-> N-Acetyl-D-galactosaminyl-1,4-beta-N-acetylneuraminyl-2,3-alpha-D- galactosyl-1,4-beta-D-glucosylceramide + D-Galactose  (cytosol)
   Genes: RJ29_RS06185 or RJ29_RS04340 or WP_004235422.1 or WP_004234486.1